Nucleotide metabolism - Streptococcus suis ST1 (serotype 1)
KEGG pathway srp01232
Organism: Streptococcus suis ST1 (serotype 1) (Prokaryotes > Bacteria > Bacilli > Streptococcus)
Derived from the reference map by orthology, which does not show that the pathway is active here.
Class: Pathway map

Deoxyribonucleotide biosynthesis, ADP/GDP/CDP/UDP => dATP/dGTP/dCTP/dUTP (module M00053, complete in this genome)
1) ADP => dADP. dADP + Thioredoxin disulfide + H2O <=> Thioredoxin + ADP (R02017, EC 1.17.4.1). Catalysed by ribonucleoside-diphosphate reductase alpha chain: SSUST1_0753; ribonucleoside-diphosphate reductase beta chain: nrdF (SSUST1_0752).
2) dADP <=> dATP. ATP + dADP <=> ADP + dATP (R01137, EC 2.7.4.6). Catalysed by nucleoside-diphosphate kinase: ndk (SSUST1_0997).
3) New starting compound: GDP => dGDP. dGDP + Thioredoxin disulfide + H2O <=> GDP + Thioredoxin (R02019, EC 1.17.4.1). Catalysed by ribonucleoside-diphosphate reductase alpha chain: SSUST1_0753; ribonucleoside-diphosphate reductase beta chain: nrdF.
4) dGDP <=> dGTP. ATP + dGDP <=> ADP + dGTP (R01857, EC 2.7.4.6). Catalysed by nucleoside-diphosphate kinase: ndk.
5) New starting compound: CDP => dCDP. dCDP + Thioredoxin disulfide + H2O <=> Thioredoxin + CDP (R02024, EC 1.17.4.1). Catalysed by ribonucleoside-diphosphate reductase alpha chain: SSUST1_0753; ribonucleoside-diphosphate reductase beta chain: nrdF.
6) dCDP <=> dCTP. ATP + dCDP <=> ADP + dCTP (R02326, EC 2.7.4.6). Catalysed by nucleoside-diphosphate kinase: ndk.
7) New starting compound: UDP <=> dUDP. dUDP + Thioredoxin disulfide + H2O <=> Thioredoxin + UDP (R02018, EC 1.17.4.1). Catalysed by ribonucleoside-diphosphate reductase alpha chain: SSUST1_0753; ribonucleoside-diphosphate reductase beta chain: nrdF.
8) dUDP <=> dUTP. ATP + dUDP <=> ADP + dUTP (R02331, EC 2.7.4.6). Catalysed by nucleoside-diphosphate kinase: ndk.

Pyrimidine deoxyribonucleotide biosynthesis, UDP => dTTP (module M00938, complete in this genome)
1) UDP <=> dUDP. Reaction R02018 (SSUST1_0753, nrdF), as in step 7 of module M00053.
2) dUDP <=> dUTP. Reaction R02331 (ndk), as in step 8 of module M00053.
3) dUTP => dUMP. dUTP + H2O <=> dUMP + Diphosphate (R02100, EC 3.6.1.23). Catalysed by dUTP diphosphatase: SSUST1_1927.
4) dUMP => dTMP. dUMP + 5,10-Methylenetetrahydrofolate <=> Dihydrofolate + dTMP (R02101, EC 2.1.1.45). Catalysed by thymidylate synthase: thyA (SSUST1_1002).
5) dTMP => dTDP. ATP + dTMP <=> ADP + dTDP (R02094, EC 2.7.4.9). Catalysed by dTMP kinase: SSUST1_1149.
6) dTDP <=> dTTP. ATP + dTDP <=> ADP + dTTP (R02093, EC 2.7.4.6). Catalysed by nucleoside-diphosphate kinase: ndk.

Guanine ribonucleotide biosynthesis, IMP => GDP,GTP (module M00050, complete in this genome)
1) IMP => Xanthosine 5'-phosphate. IMP + NAD+ + H2O <=> Xanthosine 5'-phosphate + NADH + H+ (R01130, EC 1.1.1.205). Catalysed by IMP dehydrogenase: SSUST1_2072.
2) Xanthosine 5'-phosphate => GMP. ATP + Xanthosine 5'-phosphate + Ammonia <=> AMP + Diphosphate + GMP (R01230, EC 6.3.5.2). Catalysed by GMP synthase (glutamine-hydrolysing): guaA (SSUST1_0977). Alternatively: ATP + Xanthosine 5'-phosphate + L-Glutamine + H2O <=> AMP + Diphosphate + GMP + L-Glutamate (R01231, EC 6.3.5.2). Catalysed by GMP synthase (glutamine-hydrolysing): guaA.
3) GMP <=> GDP. ATP + GMP <=> ADP + GDP (R00332, EC 2.7.4.8). Catalysed by guanylate kinase: gmk (SSUST1_0422).
4) GDP <=> GTP. ATP + GDP <=> ADP + GTP (R00330, EC 2.7.4.6). Catalysed by nucleoside-diphosphate kinase: ndk.

Pyrimidine ribonucleotide biosynthesis, UMP => UDP/UTP,CDP/CTP (module M00052, complete in this genome)
1) UMP <=> UDP. ATP + UMP <=> ADP + UDP (R00158, EC 2.7.4.22). Catalysed by uridylate kinase: pyrH (SSUST1_0631).
2) UDP <=> UTP. ATP + UDP <=> ADP + UTP (R00156, EC 2.7.4.6). Catalysed by nucleoside-diphosphate kinase: ndk.
3) UTP => CTP. ATP + UTP + Ammonia <=> ADP + Orthophosphate + CTP (R00571, EC 6.3.4.2). Catalysed by CTP synthase: pyrG (SSUST1_0342). Alternatively: ATP + UTP + L-Glutamine + H2O <=> ADP + Orthophosphate + CTP + L-Glutamate (R00573, EC 6.3.4.2). Catalysed by CTP synthase: pyrG.
4) CTP <=> CDP. ATP + CDP <=> ADP + CTP (R00570, EC 2.7.4.6). Catalysed by nucleoside-diphosphate kinase: ndk.

Adenine ribonucleotide biosynthesis, IMP => ADP,ATP (module M00049, complete in this genome)
1) IMP => N6-(1,2-Dicarboxyethyl)-AMP. GTP + IMP + L-Aspartate <=> GDP + Orthophosphate + N6-(1,2-Dicarboxyethyl)-AMP (R01135, EC 6.3.4.4). Catalysed by adenylosuccinate synthase: SSUST1_1861.
2) N6-(1,2-Dicarboxyethyl)-AMP => AMP. N6-(1,2-Dicarboxyethyl)-AMP <=> Fumarate + AMP (R01083, EC 4.3.2.2). Catalysed by adenylosuccinate lyase: SSUST1_0044.
3) AMP <=> ADP. ATP + AMP <=> 2 ADP (R00127, EC 2.7.4.3). Catalysed by adenylate kinase: adk (SSUST1_0104).
4) ADP <=> ATP. ATP + NDP <=> ADP + Nucleoside triphosphate (R00331, EC 2.7.4.6). Catalysed by nucleoside-diphosphate kinase: ndk.

Adenine ribonucleotide degradation, AMP => Urate (module M00958, partly present)
1) AMP => IMP. Reaction R00181. No gene is listed for this step.
2) IMP => Inosine. IMP + H2O <=> Inosine + Orthophosphate (R01126, EC 3.1.3.5). Catalysed by 5'-nucleotidase: SSUST1_1419; 2',3'-cyclic-nucleotide 2'-phosphodiesterase / 3'-nucleotidase / 5'-nucleotidase: sntC (SSUST1_0940).
3) From the substrate of step 1: AMP => Adenosine. AMP + H2O <=> Adenosine + Orthophosphate (R00183, EC 3.1.3.5). Catalysed by 5'-nucleotidase: SSUST1_1419; 2',3'-cyclic-nucleotide 2'-phosphodiesterase / 3'-nucleotidase / 5'-nucleotidase: sntC.
4) Adenosine => Inosine. Adenosine + H2O <=> Inosine + Ammonia (R01560, EC 3.5.4.4). Catalysed by adenosine deaminase: SSUST1_1277.
5) Inosine <=> Hypoxanthine. Inosine + Orthophosphate <=> Hypoxanthine + alpha-D-Ribose 1-phosphate (R01863, EC 2.4.2.1). Catalysed by purine-nucleoside phosphorylase: SSUST1_1297; purine-nucleoside phosphorylase: deoD (SSUST1_1296).
6) Hypoxanthine => Xanthine. Reaction R01768 or R01769. No gene is listed for this step.
7) Xanthine => Urate. Reaction R02103 or R02107. No gene is listed for this step.

Guanine ribonucleotide degradation, GMP => Urate (module M00959, partly present)
1) GMP => Guanosine. GMP + H2O <=> Guanosine + Orthophosphate (R01227, EC 3.1.3.5). Catalysed by 5'-nucleotidase: SSUST1_1419; 2',3'-cyclic-nucleotide 2'-phosphodiesterase / 3'-nucleotidase / 5'-nucleotidase: sntC.
2) Guanosine <=> Guanine. Guanosine + Orthophosphate <=> Guanine + alpha-D-Ribose 1-phosphate (R02147, EC 2.4.2.1). Catalysed by purine-nucleoside phosphorylase: SSUST1_1297; purine-nucleoside phosphorylase: deoD.
3) Guanine => Xanthine. Reaction R01676. No gene is listed for this step.
4) Xanthine => Urate. Reaction R02103 or R02107. No gene is listed for this step.

Further reactions
Adenine <=> AMP. AMP + Diphosphate <=> Adenine + 5-Phospho-alpha-D-ribose 1-diphosphate (R00190, EC 2.4.2.7). Catalysed by adenine phosphoribosyltransferase: SSUST1_0655.
Hypoxanthine => IMP. IMP + Diphosphate <=> Hypoxanthine + 5-Phospho-alpha-D-ribose 1-diphosphate (R01132, EC 2.4.2.8). Catalysed by hypoxanthine phosphoribosyltransferase: hpt (SSUST1_0015).
GMP => IMP. IMP + Ammonia + NADP+ <=> GMP + NADPH + H+ (R01134, EC 1.7.1.7). Catalysed by GMP reductase: SSUST1_1020.
dGMP => Deoxyguanosine. dGMP + H2O <=> Deoxyguanosine + Orthophosphate (R01968, EC 3.1.3.5). Catalysed by 5'-nucleotidase: SSUST1_1419; 2',3'-cyclic-nucleotide 2'-phosphodiesterase / 3'-nucleotidase / 5'-nucleotidase: sntC.
Deoxyguanosine <=> Guanine. Deoxyguanosine + Orthophosphate <=> Guanine + 2-Deoxy-D-ribose 1-phosphate (R01969, EC 2.4.2.1). Catalysed by purine-nucleoside phosphorylase: SSUST1_1297; purine-nucleoside phosphorylase: deoD.
Guanine => GMP. GMP + Diphosphate <=> Guanine + 5-Phospho-alpha-D-ribose 1-diphosphate (R01229, EC 2.4.2.22, 2.4.2.8). Catalysed by hypoxanthine phosphoribosyltransferase: hpt; xanthine phosphoribosyltransferase: SSUST1_1833.
dGMP <=> dGDP. ATP + dGMP <=> ADP + dGDP (R02090, EC 2.7.4.8). Catalysed by guanylate kinase: gmk.
Uracil => UMP. UMP + Diphosphate <=> Uracil + 5-Phospho-alpha-D-ribose 1-diphosphate (R00966, EC 2.4.2.9). Catalysed by uracil phosphoribosyltransferase: upp (SSUST1_1432); pyrimidine operon attenuation protein / uracil phosphoribosyltransferase: SSUST1_1047.
UMP => Uridine. UMP + H2O <=> Uridine + Orthophosphate (R00963, EC 3.1.3.5, 3.1.3.-). Catalysed by 5'-nucleotidase: SSUST1_1419; 2',3'-cyclic-nucleotide 2'-phosphodiesterase / 3'-nucleotidase / 5'-nucleotidase: sntC; pyrimidine 5'-nucleotidase: SSUST1_1092.
Uridine => UMP. ATP + Uridine <=> ADP + UMP (R00964, EC 2.7.1.48). Catalysed by uridine kinase: SSUST1_1511.
Uridine => UMP. GTP + Uridine <=> GDP + UMP (R00968, EC 2.7.1.48). Catalysed by uridine kinase: SSUST1_1511.
Uridine <=> Uracil. Uridine + Orthophosphate <=> Uracil + alpha-D-Ribose 1-phosphate (R01876, EC 2.4.2.2). Catalysed by pyrimidine-nucleoside phosphorylase: SSUST1_0861.
CMP => Cytidine. CMP + H2O <=> Cytidine + Orthophosphate (R00511, EC 3.1.3.5, 3.1.3.-). Catalysed by 5'-nucleotidase: SSUST1_1419; 2',3'-cyclic-nucleotide 2'-phosphodiesterase / 3'-nucleotidase / 5'-nucleotidase: sntC; pyrimidine 5'-nucleotidase: SSUST1_1092.
Cytidine => CMP. ATP + Cytidine <=> ADP + CMP (R00513, EC 2.7.1.48). Catalysed by uridine kinase: SSUST1_1511.
CMP <=> CDP. ATP + CMP <=> ADP + CDP (R00512, EC 2.7.4.25). Catalysed by CMP/dCMP kinase: cmk (SSUST1_0693).
Cytidine => CMP. GTP + Cytidine <=> GDP + CMP (R00517, EC 2.7.1.48). Catalysed by uridine kinase: SSUST1_1511.
Cytidine => Uridine. Cytidine + H2O <=> Uridine + Ammonia (R01878, EC 3.5.4.5). Catalysed by cytidine deaminase: SSUST1_0725, SSUST1_0863.
Cytidine <=> Cytosine. Cytidine + Orthophosphate <=> Cytosine + alpha-D-Ribose 1-phosphate (R02296, EC 2.4.2.2). Catalysed by pyrimidine-nucleoside phosphorylase: SSUST1_0861.
dCMP => dUMP. dCMP + H2O <=> dUMP + Ammonia (R01663, EC 3.5.4.12). Catalysed by dCMP deaminase: SSUST1_1501.
dUMP => dUDP. ATP + dUMP <=> ADP + dUDP (R02098, EC 2.7.4.9). Catalysed by dTMP kinase: SSUST1_1149.
dUMP => Deoxyuridine. dUMP + H2O <=> Deoxyuridine + Orthophosphate (R02102, EC 3.1.3.5, 3.1.3.-). Catalysed by 5'-nucleotidase: SSUST1_1419; 2',3'-cyclic-nucleotide 2'-phosphodiesterase / 3'-nucleotidase / 5'-nucleotidase: sntC; pyrimidine 5'-nucleotidase: SSUST1_1092.
Deoxyuridine => dUMP. ATP + Deoxyuridine <=> ADP + dUMP (R02099, EC 2.7.1.21). Catalysed by thymidine kinase: tdk (SSUST1_0992).
dCMP => Deoxycytidine. dCMP + H2O <=> Deoxycytidine + Orthophosphate (R01664, EC 3.1.3.5, 3.1.3.-). Catalysed by 5'-nucleotidase: SSUST1_1419; 2',3'-cyclic-nucleotide 2'-phosphodiesterase / 3'-nucleotidase / 5'-nucleotidase: sntC; pyrimidine 5'-nucleotidase: SSUST1_1092.
dCMP <=> dCDP. ATP + dCMP <=> ADP + dCDP (R01665, EC 2.7.4.25). Catalysed by CMP/dCMP kinase: cmk.
Deoxycytidine => Deoxyuridine. Deoxycytidine + H2O <=> Deoxyuridine + Ammonia (R02485, EC 3.5.4.5). Catalysed by cytidine deaminase: SSUST1_0725, SSUST1_0863.
dTMP => Thymidine. dTMP + H2O <=> Thymidine + Orthophosphate (R01569, EC 3.1.3.5, 3.1.3.-). Catalysed by 5'-nucleotidase: SSUST1_1419; 2',3'-cyclic-nucleotide 2'-phosphodiesterase / 3'-nucleotidase / 5'-nucleotidase: sntC; pyrimidine 5'-nucleotidase: SSUST1_1092.
Thymidine => dTMP. ATP + Thymidine <=> ADP + dTMP (R01567, EC 2.7.1.21). Catalysed by thymidine kinase: tdk.
Thymidine <=> Thymine. Thymidine + Orthophosphate <=> Thymine + 2-Deoxy-D-ribose 1-phosphate (R01570, EC 2.4.2.2). Catalysed by pyrimidine-nucleoside phosphorylase: SSUST1_0861.
dTTP => dTMP. dTTP + H2O <=> dTMP + Diphosphate (R11323, EC 3.6.1.-). Catalysed by nucleoside triphosphate pyrophosphatase: SSUST1_0941.
Adenosine <=> Adenine. Adenosine + Orthophosphate <=> Adenine + alpha-D-Ribose 1-phosphate (R01561, EC 2.4.2.1). Catalysed by purine-nucleoside phosphorylase: SSUST1_1297; purine-nucleoside phosphorylase: deoD.
Xanthine => Xanthosine 5'-phosphate. Xanthosine 5'-phosphate + Diphosphate <=> Xanthine + 5-Phospho-alpha-D-ribose 1-diphosphate (R02142, EC 2.4.2.22, 2.4.2.8). Catalysed by hypoxanthine phosphoribosyltransferase: hpt; xanthine phosphoribosyltransferase: SSUST1_1833.
Xanthosine 5'-phosphate => Xanthosine. Xanthosine 5'-phosphate + H2O <=> Xanthosine + Orthophosphate (R02719, EC 3.1.3.5). Catalysed by 5'-nucleotidase: SSUST1_1419; 2',3'-cyclic-nucleotide 2'-phosphodiesterase / 3'-nucleotidase / 5'-nucleotidase: sntC.
Xanthosine <=> Xanthine. Xanthosine + Orthophosphate <=> Xanthine + alpha-D-Ribose 1-phosphate (R02297, EC 2.4.2.1). Catalysed by purine-nucleoside phosphorylase: SSUST1_1297; purine-nucleoside phosphorylase: deoD.
ATP => dATP. ATP + Formate <=> dATP + CO2 + H2O (R11634, EC 1.1.98.6). Catalysed by ribonucleoside-triphosphate reductase (formate): nrdD (SSUST1_2007).
GTP => dGTP. GTP + Formate <=> dGTP + CO2 + H2O (R11633, EC 1.1.98.6). Catalysed by ribonucleoside-triphosphate reductase (formate): nrdD.
UTP => UMP. UTP + H2O <=> UMP + Diphosphate (R00662, EC 3.6.1.-). Catalysed by nucleoside triphosphate pyrophosphatase: SSUST1_0941.
UTP => dUTP. UTP + Formate <=> dUTP + CO2 + H2O (R11635, EC 1.1.98.6). Catalysed by ribonucleoside-triphosphate reductase (formate): nrdD.
CTP => CMP. CTP + H2O <=> CMP + Diphosphate (R00515, EC 3.6.1.-). Catalysed by nucleoside triphosphate pyrophosphatase: SSUST1_0941.
CTP => dCTP. CTP + Formate <=> dCTP + CO2 + H2O (R11636, EC 1.1.98.6). Catalysed by ribonucleoside-triphosphate reductase (formate): nrdD.
XTP => Xanthosine 5'-phosphate. XTP + H2O <=> Xanthosine 5'-phosphate + Diphosphate (R02720, EC 3.6.1.66). Catalysed by XTP/dITP diphosphohydrolase: SSUST1_1594.
dIDP <=> dITP. ATP + dIDP <=> ADP + dITP (R03530, EC 2.7.4.6). Catalysed by nucleoside-diphosphate kinase: ndk.
dITP => 2'-Deoxyinosine 5'-phosphate. dITP + H2O <=> 2'-Deoxyinosine 5'-phosphate + Diphosphate (R03531, EC 3.6.1.66). Catalysed by XTP/dITP diphosphohydrolase: SSUST1_1594.
2'-Deoxyinosine 5'-phosphate => Deoxyinosine. 2'-Deoxyinosine 5'-phosphate + H2O <=> Deoxyinosine + Orthophosphate (R12958, EC 3.1.3.5). Catalysed by 5'-nucleotidase: SSUST1_1419; 2',3'-cyclic-nucleotide 2'-phosphodiesterase / 3'-nucleotidase / 5'-nucleotidase: sntC.
Deoxyinosine <=> Hypoxanthine. Deoxyinosine + Orthophosphate <=> Hypoxanthine + 2-Deoxy-D-ribose 1-phosphate (R02748, EC 2.4.2.1). Catalysed by purine-nucleoside phosphorylase: SSUST1_1297; purine-nucleoside phosphorylase: deoD.
IDP <=> ITP. ATP + IDP <=> ADP + ITP (R00722, EC 2.7.4.6). Catalysed by nucleoside-diphosphate kinase: ndk.
dAMP <=> dADP. ATP + dAMP <=> ADP + dADP (R01547, EC 2.7.4.3). Catalysed by adenylate kinase: adk.
dAMP => Deoxyadenosine. dAMP + H2O <=> Deoxyadenosine + Orthophosphate (R02088, EC 3.1.3.5). Catalysed by 5'-nucleotidase: SSUST1_1419; 2',3'-cyclic-nucleotide 2'-phosphodiesterase / 3'-nucleotidase / 5'-nucleotidase: sntC.
Deoxyadenosine => Deoxyinosine. Deoxyadenosine + H2O <=> Deoxyinosine + Ammonia (R02556, EC 3.5.4.4). Catalysed by adenosine deaminase: SSUST1_1277.
Deoxyadenosine <=> Adenine. Deoxyadenosine + Orthophosphate <=> Adenine + 2-Deoxy-D-ribose 1-phosphate (R02557, EC 2.4.2.1). Catalysed by purine-nucleoside phosphorylase: SSUST1_1297; purine-nucleoside phosphorylase: deoD.

Modules complete in this genome
Adenine ribonucleotide biosynthesis, IMP => ADP,ATP (M00049)
Guanine ribonucleotide biosynthesis, IMP => GDP,GTP (M00050)
Pyrimidine ribonucleotide biosynthesis, UMP => UDP/UTP,CDP/CTP (M00052)
Deoxyribonucleotide biosynthesis, ADP/GDP/CDP/UDP => dATP/dGTP/dCTP/dUTP (M00053)
Pyrimidine deoxyribonucleotide biosynthesis, UDP => dTTP (M00938)
